HOT1A3_DRAM_genome_annotated_KO_2023_05_03_10_00_30_gapfill_model_SEED_model (wosnat/HOT1A3-model): Synthesis and degradation of ketone bodies
Organism: an organism or community that the file does not name
3 reactions and 4 genes.
The model file names no subsystems; reactions are grouped by the subsystem or pathway that their identifiers have in BiGG, VMH, KEGG or MetaCyc, so a group may be only a fragment of its pathway.

- NAD + (R)-3-Hydroxybutanoate ⇌ NADH + H+ + Acetoacetate in the cytosol_0. 3 Hydroxybutanoate NAD plus oxidoreductase (EC 1.1.1.30), encoded by ACZ81_RS07005.
- Succinyl-CoA + Acetoacetate ⇌ Succinate + Acetoacetyl-CoA in the cytosol_0. succinyl CoA acetoacetate CoA transferase (EC 2.8.3.5), encoded by ACZ81_RS10090 or ACZ81_RS10085.
- HMG-CoA ⇌ Acetyl-CoA + Acetoacetate in the cytosol_0. S 3 hydroxy 3 methylglutaryl CoA acetoacetate lyase acetyl CoA forming (EC 4.1.3.4), encoded by ACZ81_RS08250.

Genes: ACZ81_RS10090, ACZ81_RS10085, ACZ81_RS07005, ACZ81_RS08250